Organism: Mus musculus
Category: Metabolic

## Description
A triglyceride (TG, triacylglycerol, TAG, or triacylglyceride) is an ester derived from glycerol and three fatty acids. Triglycerides are the main constituents of body fat in humans and other animals, as well as vegetable fat. They are also present in the blood to enable the bidirectional transference of adipose fat and blood glucose from the liver, and are a major component of human skin oils (Wikipedia). De novo biosynthesis of triglycerides is also known as the phosphatidic acid pathway, and it is mainly associated with the liver and adipose tissue. All membrane-localized enzymes are coloured dark green in the image. First, dihydroxyacetone phosphate (or glycerone phosphate) from glycolysis is used by the cytosolic enzyme glycerol-3-phosphate dehydrogenase [NAD(+)] to synthesize sn-glycerol 3-phosphate. Second, the mitochondrial outer membrane enzyme glycerol-3-phosphate acyltransferase esterifies an acyl-group to the sn-1 position of sn-glycerol 3-phosphate to form 1-acyl-sn-glycerol 3-phosphate (lysophosphatidic acid or LPA). The next three steps are localized to the endoplasmic reticulum membrane. The enzyme 1-acyl-sn-glycerol-3-phosphate acyltransferase converts LPA into phosphatidic acid (1,2-diacyl-sn-glycerol 3-phosphate) by esterifying an acyl-group to the sn-2 position of the glycerol backbone. Next, magnesium-dependent phosphatidate phosphatase catalyzes the conversion of phosphatidic acid into diacylglycerol. Last, the enzyme diacylglycerol O-acyltransferase synthesizes triacylglycerol from diacylglycerol and a fatty acyl-CoA.

## Proteins
Diacylglycerol O-acyltransferase 1 (Dgat1, Q9Z2A7); Glycerol-3-phosphate acyltransferase 1, mitochondrial (Gpam, Q61586); Phosphatidate phosphatase LPIN1 (Lpin1, Q91ZP3); 1-acyl-sn-glycerol-3-phosphate acyltransferase beta (Agpat2, Q8K3K7); Glycerol-3-phosphate dehydrogenase [NAD(+)], cytoplasmic (Gpd1, P13707)

## Metabolites
Coenzyme A; DG(8:0/14:0/0:0); Dihydroxyacetone phosphate; Glycerol 3-phosphate; Heptadecanoyl-CoA; Hydrogen Ion; LPA(8:0/0:0); NAD; NADH; Octanoyl-CoA; PA(8:0/14:0); Phosphate; TG(8:0/14:0/17:0); Tetradecanoyl-CoA; Water

## Reactions and transport
1. NADH + Dihydroxyacetone phosphate + Hydrogen Ion => NAD + Glycerol 3-phosphate; catalysed by Glycerol-3-phosphate dehydrogenase [NAD(+)], cytoplasmic (Gpd1)
2. Octanoyl-CoA + Glycerol 3-phosphate => Coenzyme A + LPA(8:0/0:0); catalysed by Glycerol-3-phosphate acyltransferase 1, mitochondrial (Gpam)
3. Transport: LPA(8:0/0:0) [Mitochondrial Outer Membrane] => LPA(8:0/0:0) [Endoplasmic Reticulum Membrane]
4. LPA(8:0/0:0) + Tetradecanoyl-CoA => Coenzyme A + PA(8:0/14:0); catalysed by 1-acyl-sn-glycerol-3-phosphate acyltransferase beta (Agpat2)
5. Water + PA(8:0/14:0) => DG(8:0/14:0/0:0) + Phosphate; catalysed by Phosphatidate phosphatase LPIN1 (Lpin1)
6. Heptadecanoyl-CoA + DG(8:0/14:0/0:0) => Coenzyme A + TG(8:0/14:0/17:0); catalysed by Diacylglycerol O-acyltransferase 1 (Dgat1)

## Linked pathways
Glycolysis via Dihydroxyacetone phosphate

Pathway: De Novo Triacylglycerol Biosynthesis TG(8:0/14:0/17:0) (SMP0101190, PW102230)